Pathway: Microbial metabolism in diverse environments - Riemerella columbina
KEGG pathway rcl01120
Organism: Riemerella columbina (Prokaryotes > Bacteria > Bacteroidota > Riemerella)
Derived from the reference map by orthology, which does not show that the pathway is active here.
Class: Pathway map

[Pentose phosphate pathway, non-oxidative phase, fructose-6P => ribose-5P (module M00007, complete in this genome)]
1) D-Fructose 6-phosphate + D-Glyceraldehyde 3-phosphate <=> D-Erythrose 4-phosphate + D-Xylulose 5-phosphate (R01067, EC 2.2.1.1). Catalysed by transketolase: NYR17_04690, NYR17_04720.
2) D-Erythrose 4-phosphate + D-Fructose 6-phosphate <=> Sedoheptulose 7-phosphate + D-Glyceraldehyde 3-phosphate. Sedoheptulose 7-phosphate + D-Glyceraldehyde 3-phosphate <=> D-Erythrose 4-phosphate + D-Fructose 6-phosphate (R08575, EC 2.2.1.2). Catalysed by transaldolase: fsa (NYR17_06215).
3) Sedoheptulose 7-phosphate + D-Glyceraldehyde 3-phosphate <=> D-Ribose 5-phosphate + D-Xylulose 5-phosphate (R01641, EC 2.2.1.1). Catalysed by transketolase: NYR17_04690, NYR17_04720.
4) D-Xylulose 5-phosphate <=> D-Ribulose 5-phosphate. D-Ribulose 5-phosphate <=> D-Xylulose 5-phosphate (R01529, EC 5.1.3.1). Catalysed by ribulose-phosphate 3-epimerase: rpe (NYR17_07085).
5) D-Ribulose 5-phosphate <=> D-Ribose 5-phosphate. D-Ribose 5-phosphate <=> D-Ribulose 5-phosphate (R01056, EC 5.3.1.6). Catalysed by ribose 5-phosphate isomerase B: rpiB (NYR17_00465).

[Reductive pentose phosphate cycle (Calvin cycle) (module M00165, partly present)]
1) CO2 + D-Ribulose 1,5-bisphosphate <=> 3-Phospho-D-glycerate. Reaction R00024. No gene is listed for this step.
2) 3-Phospho-D-glycerate <=> 3-Phospho-D-glyceroyl phosphate. ATP + 3-Phospho-D-glycerate <=> ADP + 3-Phospho-D-glyceroyl phosphate (R01512, EC 2.7.2.3). Catalysed by phosphoglycerate kinase: NYR17_00680.
3) 3-Phospho-D-glyceroyl phosphate <=> D-Glyceraldehyde 3-phosphate. D-Glyceraldehyde 3-phosphate + Orthophosphate + NAD+ <=> 3-Phospho-D-glyceroyl phosphate + NADH + H+ (R01061, EC 1.2.1.12). Catalysed by glyceraldehyde 3-phosphate dehydrogenase (phosphorylating): gap (NYR17_02715).
4) D-Glyceraldehyde 3-phosphate <=> Glycerone phosphate (R01015, EC 5.3.1.1). Catalysed by triosephosphate isomerase (TIM): tpiA (NYR17_05250).
5) D-Glyceraldehyde 3-phosphate + Glycerone phosphate <=> D-Fructose 1,6-bisphosphate. D-Fructose 1,6-bisphosphate <=> Glycerone phosphate + D-Glyceraldehyde 3-phosphate (R01068, EC 4.1.2.13). Catalysed by fructose-bisphosphate aldolase, class II: fbaA (NYR17_00955).
6) D-Fructose 1,6-bisphosphate <=> D-Fructose 6-phosphate. D-Fructose 1,6-bisphosphate + H2O <=> D-Fructose 6-phosphate + Orthophosphate (R00762, EC 3.1.3.11). Catalysed by fructose-1,6-bisphosphatase I: fbp (NYR17_07520).
7) D-Fructose 6-phosphate + D-Glyceraldehyde 3-phosphate <=> D-Erythrose 4-phosphate + D-Xylulose 5-phosphate. Reaction R01067 (NYR17_04690, NYR17_04720), as in step 1 of module M00007.
8) D-Erythrose 4-phosphate + Glycerone phosphate <=> Sedoheptulose 1,7-bisphosphate. Sedoheptulose 1,7-bisphosphate <=> Glycerone phosphate + D-Erythrose 4-phosphate (R01829, EC 4.1.2.13). Catalysed by fructose-bisphosphate aldolase, class II: fbaA.
9) From the product of step 7: D-Erythrose 4-phosphate + D-Fructose 6-phosphate <=> Sedoheptulose 7-phosphate + D-Glyceraldehyde 3-phosphate. Reaction R08575 (fsa), as in step 2 of module M00007.
10) From the product of step 8: Sedoheptulose 1,7-bisphosphate <=> Sedoheptulose 7-phosphate. Reaction R01845. No gene is listed for this step.
11) Sedoheptulose 7-phosphate + D-Glyceraldehyde 3-phosphate <=> D-Ribose 5-phosphate + D-Xylulose 5-phosphate. Reaction R01641 (NYR17_04690, NYR17_04720), as in step 3 of module M00007.
12) D-Ribose 5-phosphate <=> D-Ribulose 5-phosphate. Reaction R01056 (rpiB), as in step 5 of module M00007.
13) From the product of step 11: D-Xylulose 5-phosphate <=> D-Ribulose 5-phosphate. Reaction R01529 (rpe), as in step 4 of module M00007.
14) D-Ribulose 5-phosphate <=> D-Ribulose 1,5-bisphosphate. Reaction R01523. No gene is listed for this step.

[Pentose phosphate pathway (Pentose phosphate cycle) (module M00004, partly present)]
1) beta-D-Glucose 6-phosphate <=> D-Glucono-1,5-lactone 6-phosphate. Reaction R02736 or R10907. No gene is listed for this step.
2) D-Glucono-1,5-lactone 6-phosphate <=> 6-Phospho-D-gluconate. Reaction R02035. No gene is listed for this step.
3) 6-Phospho-D-gluconate <=> D-Ribulose 5-phosphate. Reaction R01528 or R10221. No gene is listed for this step.
4) D-Ribulose 5-phosphate <=> D-Xylulose 5-phosphate. Reaction R01529 (rpe), as in step 4 of module M00007.
5) From the product of step 3: D-Ribulose 5-phosphate <=> D-Ribose 5-phosphate. Reaction R01056 (rpiB), as in step 5 of module M00007.
6) D-Ribose 5-phosphate + D-Xylulose 5-phosphate <=> Sedoheptulose 7-phosphate + D-Glyceraldehyde 3-phosphate. Reaction R01641 (NYR17_04690, NYR17_04720), as in step 3 of module M00007.
7) Sedoheptulose 7-phosphate + D-Glyceraldehyde 3-phosphate <=> D-Erythrose 4-phosphate + D-Fructose 6-phosphate. Reaction R08575 (fsa), as in step 2 of module M00007.
8) D-Erythrose 4-phosphate + D-Xylulose 5-phosphate <=> D-Fructose 6-phosphate + D-Glyceraldehyde 3-phosphate. Reaction R01067 (NYR17_04690, NYR17_04720), as in step 1 of module M00007.
9) D-Fructose 6-phosphate <=> alpha-D-Glucose 6-phosphate. alpha-D-Glucose 6-phosphate <=> D-Fructose 6-phosphate (R13199, EC 5.3.1.9). Catalysed by glucose-6-phosphate isomerase: pgi (NYR17_09170).
10) alpha-D-Glucose 6-phosphate <=> beta-D-Glucose 6-phosphate (R02739, EC 5.3.1.9). Catalysed by glucose-6-phosphate isomerase: pgi.

[Further reactions]
Acetyl-CoA <=> Malonyl-CoA. ATP + Acetyl-CoA + HCO3- <=> ADP + Orthophosphate + Malonyl-CoA (R00742, EC 6.4.1.2). Catalysed by acetyl-CoA carboxylase, biotin carboxylase subunit: accC (NYR17_02375); acetyl-CoA carboxylase carboxyl transferase subunit alpha: NYR17_02330; acetyl-CoA carboxylase carboxyl transferase subunit beta: accD (NYR17_00960); acetyl-CoA carboxylase biotin carboxyl carrier protein: accB (NYR17_02380).
(S)-Methylmalonyl-CoA <=> (R)-Methylmalonyl-CoA. (R)-Methylmalonyl-CoA <=> (S)-Methylmalonyl-CoA (R02765, EC 5.1.99.1). Catalysed by methylmalonyl-CoA/ethylmalonyl-CoA epimerase: mce (NYR17_03875).
(R)-Methylmalonyl-CoA <=> Succinyl-CoA (R00833, EC 5.4.99.2). Catalysed by methylmalonyl-CoA mutase: NYR17_06485, scpA (NYR17_08040).
Succinate <=> Fumarate. Quinone + Succinate <=> Hydroquinone + Fumarate (R02164, EC 1.3.5.1). Catalysed by succinate dehydrogenase flavoprotein subunit: NYR17_09115; succinate dehydrogenase iron-sulfur subunit: NYR17_09120; succinate dehydrogenase cytochrome b subunit: NYR17_09110.
Fumarate <=> (S)-Malate. (S)-Malate <=> Fumarate + H2O (R01082, EC 4.2.1.2). Catalysed by fumarate hydratase, class I: NYR17_01285.
(S)-3-Hydroxybutanoyl-CoA <=> Acetoacetyl-CoA. (S)-3-Hydroxybutanoyl-CoA + NAD+ <=> Acetoacetyl-CoA + NADH + H+ (R01975, EC 1.1.1.35). Catalysed by 3-hydroxyacyl-CoA dehydrogenase: NYR17_05440.
Acetoacetyl-CoA <=> Acetyl-CoA. 2 Acetyl-CoA <=> CoA + Acetoacetyl-CoA (R00238, EC 2.3.1.16, 2.3.1.9). Catalysed by acetyl-CoA C-acetyltransferase: NYR17_02580; acetyl-CoA acyltransferase: NYR17_05435.
Oxaloacetate <=> (S)-Malate. (S)-Malate + NAD+ <=> Oxaloacetate + NADH + H+ (R00342, EC 1.1.1.37). Catalysed by malate dehydrogenase: NYR17_07810.
Succinate <=> Succinyl-CoA. ATP + Succinate + CoA <=> ADP + Orthophosphate + Succinyl-CoA (R00405, EC 6.2.1.5). Catalysed by succinyl-CoA synthetase alpha subunit: sucD (NYR17_06790); succinyl-CoA synthetase beta subunit: sucC (NYR17_04360).
2-Oxoglutarate <=> Isocitrate. Isocitrate + NADP+ <=> 2-Oxoglutarate + CO2 + NADPH + H+ (R00267, EC 1.1.1.42). Catalysed by isocitrate dehydrogenase: NYR17_07960.
Isocitrate <=> cis-Aconitate. Isocitrate <=> cis-Aconitate + H2O (R01900, EC 4.2.1.3). Catalysed by aconitate hydratase: NYR17_02120.
cis-Aconitate <=> Citrate. Citrate <=> cis-Aconitate + H2O (R01325, EC 4.2.1.3). Catalysed by aconitate hydratase: NYR17_02120.
(2S)-Ethylmalonyl-CoA <=> (2R)-Ethylmalonyl-CoA (R09979, EC 5.1.99.1). Catalysed by methylmalonyl-CoA/ethylmalonyl-CoA epimerase: mce.
Oxaloacetate + Acetyl-CoA <=> Citrate. Citrate + CoA <=> Acetyl-CoA + H2O + Oxaloacetate (R00351, EC 2.3.3.1). Catalysed by citrate synthase: NYR17_02055.
Isocitrate <=> Oxalosuccinate. Isocitrate + NADP+ <=> Oxalosuccinate + NADPH + H+ (R01899, EC 1.1.1.42). Catalysed by isocitrate dehydrogenase: NYR17_07960.
Oxalosuccinate <=> 2-Oxoglutarate. Oxalosuccinate <=> 2-Oxoglutarate + CO2 (R00268, EC 1.1.1.42). Catalysed by isocitrate dehydrogenase: NYR17_07960.
2-Oxoglutarate <=> L-Glutamate. L-Glutamate + NADP+ + H2O <=> 2-Oxoglutarate + Ammonia + NADPH + H+ (R00248, EC 1.4.1.4). Catalysed by glutamate dehydrogenase (NADP+): gdhA (NYR17_01045).
5-Oxopentanoate <=> Glutarate. 5-Oxopentanoate + NAD+ + H2O <=> Glutarate + NADH + H+ (R02401, EC 1.2.1.20). Catalysed by succinate-semialdehyde dehydrogenase / glutarate-semialdehyde dehydrogenase: NYR17_08485.
Glutaryl-CoA <=> Crotonoyl-CoA. Glutaryl-CoA + Electron-transferring flavoprotein <=> Crotonoyl-CoA + Reduced electron-transferring flavoprotein + CO2 (R02488, EC 1.3.8.6). Catalysed by glutaryl-CoA dehydrogenase: NYR17_06450.
L-2-Aminoadipate 6-semialdehyde <=> L-2-Aminoadipate (R13037). Catalysed by L-aminoadipate-semialdehyde dehydrogenase: NYR17_07125.
Glycine <=> L-Serine. 5,10-Methylenetetrahydrofolate + Glycine + H2O <=> Tetrahydrofolate + L-Serine (R00945, EC 2.1.2.1). Catalysed by glycine hydroxymethyltransferase: NYR17_08460.
2-Phospho-D-glycerate <=> Phosphoenolpyruvate. 2-Phospho-D-glycerate <=> Phosphoenolpyruvate + H2O (R00658, EC 4.2.1.11). Catalysed by enolase 1/2/3: eno (NYR17_02025).
2-Hydroxy-6-ketononatrienedioate <=> 2-Hydroxy-2,4-pentadienoate. 2-Hydroxy-6-ketononatrienedioate + H2O <=> 2-Hydroxy-2,4-pentadienoate + Fumarate (R06789, EC 3.7.1.14). Catalysed by 2-hydroxy-6-oxonona-2,4-dienedioate hydrolase: NYR17_01110.
Phenylacetyl-CoA <=> 2-(1,2-Epoxy-1,2-dihydrophenyl)acetyl-CoA. Phenylacetyl-CoA + Oxygen + NADPH + H+ <=> 2-(1,2-Epoxy-1,2-dihydrophenyl)acetyl-CoA + H2O + NADP+ (R09838, EC 1.14.13.149). Catalysed by ring-1,2-phenylacetyl-CoA epoxidase subunit PaaE: NYR17_05465.
2-(1,2-Epoxy-1,2-dihydrophenyl)acetyl-CoA <=> 2-Oxepin-2(3H)-ylideneacetyl-CoA (R09837, EC 5.3.3.18). Catalysed by 2-(1,2-epoxy-1,2-dihydrophenyl)acetyl-CoA isomerase: NYR17_08235.
3-Oxo-5,6-dehydrosuberyl-CoA <=> 5-Carboxy-2-pentenoyl-CoA. 3-Oxo-5,6-dehydrosuberyl-CoA + CoA <=> 5-Carboxy-2-pentenoyl-CoA + Acetyl-CoA (R09839, EC 2.3.1.223). Catalysed by 2-(1,2-epoxy-1,2-dihydrophenyl)acetyl-CoA isomerase: NYR17_08235.
(3S)-3-Hydroxyadipyl-CoA <=> 3-Oxoadipyl-CoA. (3S)-3-Hydroxyadipyl-CoA + NAD+ <=> 3-Oxoadipyl-CoA + NADH + H+ (R06941, EC 1.1.1.157). Catalysed by 3-hydroxybutyryl-CoA dehydrogenase: NYR17_04455.
3-Oxoadipyl-CoA <=> Succinyl-CoA. Succinyl-CoA + Acetyl-CoA <=> CoA + 3-Oxoadipyl-CoA (R00829, EC 2.3.1.16). Catalysed by acetyl-CoA acyltransferase: NYR17_05435.
Coenzyme M 7-mercaptoheptanoylthreonine-phosphate heterodisulfide <=> Coenzyme B + Coenzyme M. Coenzyme M 7-mercaptoheptanoylthreonine-phosphate heterodisulfide + Dihydromethanophenazine <=> Coenzyme B + Coenzyme M + Methanophenazine (R04540, EC 1.8.98.1). Catalysed by heterodisulfide reductase subunit D: NYR17_01490.
Acetate <=> Acetyl-CoA. ATP + Acetate + CoA <=> AMP + Diphosphate + Acetyl-CoA (R00235, EC 6.2.1.1). Catalysed by acetyl-CoA synthetase: acs (NYR17_03455).
10-Formyltetrahydrofolate <=> 5,10-Methenyltetrahydrofolate. 5,10-Methenyltetrahydrofolate + H2O <=> 10-Formyltetrahydrofolate + H+ (R01655, EC 3.5.4.9). Catalysed by methylenetetrahydrofolate dehydrogenase (NADP+) / methenyltetrahydrofolate cyclohydrolase: NYR17_09175.
5,10-Methenyltetrahydrofolate <=> 5,10-Methylenetetrahydrofolate. 5,10-Methylenetetrahydrofolate + NADP+ <=> 5,10-Methenyltetrahydrofolate + NADPH (R01220, EC 1.5.1.5). Catalysed by methylenetetrahydrofolate dehydrogenase (NADP+) / methenyltetrahydrofolate cyclohydrolase: NYR17_09175.
(2R)-3-Sulfolactate <=> 3-Sulfopyruvate. (2R)-3-Sulfolactate + NAD+ <=> 3-Sulfopyruvate + NADH + H+ (R07136, EC 1.1.1.37). Catalysed by malate dehydrogenase: NYR17_07810.
L-Aspartate <=> 4-Phospho-L-aspartate. ATP + L-Aspartate <=> ADP + 4-Phospho-L-aspartate (R00480, EC 2.7.2.4). Catalysed by aspartate kinase: NYR17_07635.
4-Phospho-L-aspartate <=> L-Aspartate 4-semialdehyde. L-Aspartate 4-semialdehyde + Orthophosphate + NADP+ <=> 4-Phospho-L-aspartate + NADPH + H+ (R02291, EC 1.2.1.11). Catalysed by aspartate-semialdehyde dehydrogenase: NYR17_08775.
D-Fructose 6-phosphate <=> D-Fructose 1,6-bisphosphate. ATP + D-Fructose 6-phosphate <=> ADP + D-Fructose 1,6-bisphosphate (R00756, EC 2.7.1.11). Catalysed by 6-phosphofructokinase 1: pfkA (NYR17_02720).
Oxaloacetate <=> Phosphoenolpyruvate. ATP + Oxaloacetate <=> ADP + Phosphoenolpyruvate + CO2 (R00341, EC 4.1.1.49). Catalysed by phosphoenolpyruvate carboxykinase (ATP): pckA (NYR17_09370).
(S)-Malate <=> Pyruvate + CO2. (S)-Malate + NADP+ <=> Pyruvate + CO2 + NADPH + H+ (R00216, EC 1.1.1.40). Catalysed by malate dehydrogenase (oxaloacetate-decarboxylating)(NADP+): NYR17_08865.
Sulfite <=> Hydrogen sulfide. Hydrogen sulfide + 3 NADP+ + 3 H2O <=> Sulfite + 3 NADPH + 3 H+ (R00858, EC 1.8.1.2). Catalysed by sulfite reductase (NADPH) flavoprotein alpha-component: NYR17_07335.
Nitric oxide <=> Nitrous oxide. 2 Nitric oxide + 2 Ferrocytochrome c + 2 H+ <=> Nitrous oxide + 2 Ferricytochrome c + H2O (R00294, EC 1.7.2.5). Catalysed by nitric oxide reductase subunit B: NYR17_04870.
Nitrous oxide <=> Nitrogen. Nitrogen + 2 Ferricytochrome c + H2O <=> Nitrous oxide + 2 Ferrocytochrome c + 2 H+ (R02804, EC 1.7.2.4). Catalysed by nitrous-oxide reductase: nosZ (NYR17_03210).
Succinate + 2-Hydroxy-2,4-pentadienoate <=> 2-Hydroxy-6-oxonona-2,4-diene-1,9-dioate. 2-Hydroxy-2,4-pentadienoate + Succinate <=> 2-Hydroxy-6-oxonona-2,4-diene-1,9-dioate + H2O (R02603, EC 3.7.1.14). Catalysed by 2-hydroxy-6-oxonona-2,4-dienedioate hydrolase: NYR17_01110.
Fumarate + Acetoacetate <=> 4-Fumarylacetoacetate. Acetoacetate + Fumarate <=> 4-Fumarylacetoacetate + H2O (R01364, EC 3.7.1.2). Catalysed by fumarylacetoacetase: fahA (NYR17_07825).
Pyruvate <=> Phosphoenolpyruvate. ATP + Pyruvate <=> ADP + Phosphoenolpyruvate (R00200, EC 2.7.1.40). Catalysed by pyruvate kinase: pyk (NYR17_08490).
Pyruvate <=> Acetyl-CoA. Pyruvate + CoA + NAD+ <=> Acetyl-CoA + CO2 + NADH + H+ (R00209, EC 1.2.1.104). Catalysed by pyruvate dehydrogenase E1 component subunit alpha: pdhA (NYR17_06160); pyruvate dehydrogenase E1 component subunit beta: NYR17_02220; dihydrolipoyl dehydrogenase: lpdA (NYR17_05065), lpdA (NYR17_05190); pyruvate dehydrogenase E2 component (dihydrolipoyllysine-residue acetyltransferase): NYR17_06155.
Succinate semialdehyde <=> Succinate. Succinate semialdehyde + NAD+ + H2O <=> Succinate + NADH + H+ (R00713, EC 1.2.1.16). Catalysed by succinate-semialdehyde dehydrogenase / glutarate-semialdehyde dehydrogenase: NYR17_08485.
Succinate semialdehyde <=> Succinate. Succinate semialdehyde + NADP+ + H2O <=> Succinate + NADPH + H+ (R00714, EC 1.2.1.16, 1.2.1.79). Catalysed by succinate-semialdehyde dehydrogenase / glutarate-semialdehyde dehydrogenase: NYR17_08485.
(S)-3-Hydroxybutanoyl-CoA <=> Acetoacetyl-CoA. (S)-3-Hydroxybutanoyl-CoA + NADP+ <=> Acetoacetyl-CoA + NADPH + H+ (R01976, EC 1.1.1.157). Catalysed by 3-hydroxybutyryl-CoA dehydrogenase: NYR17_04455.
2-Oxoglutarate <=> Succinyl-CoA. 2-Oxoglutarate + CoA + NAD+ <=> Succinyl-CoA + CO2 + NADH + H+ (R08549, EC 1.2.1.105). Catalysed by 2-oxoglutarate dehydrogenase E1 component: NYR17_03845; dihydrolipoyl dehydrogenase: lpdA; 2-oxoglutarate dehydrogenase E2 component (dihydrolipoamide succinyltransferase): odhB (NYR17_03855), NYR17_06225.
L-Glutamate <=> L-Glutamyl-tRNA(Glu). tRNA(Glu) + L-Glutamate + ATP <=> L-Glutamyl-tRNA(Glu) + Diphosphate + AMP (R05578, EC 6.1.1.17). Catalysed by glutamyl-tRNA synthetase: gltX (NYR17_02335).
L-Glutamyl-tRNA(Glu) <=> (S)-4-Amino-5-oxopentanoate. L-Glutamyl-tRNA(Glu) + NADPH + H+ <=> (S)-4-Amino-5-oxopentanoate + tRNA(Glu) + NADP+ (R04109, EC 1.2.1.70). Catalysed by glutamyl-tRNA reductase: hemA (NYR17_00395).
(S)-4-Amino-5-oxopentanoate <=> 5-Aminolevulinate. 5-Aminolevulinate <=> (S)-4-Amino-5-oxopentanoate (R02272, EC 5.4.3.8). Catalysed by glutamate-1-semialdehyde 2,1-aminomutase: hemL (NYR17_03265).
5-Aminolevulinate <=> Porphobilinogen. 2 5-Aminolevulinate <=> Porphobilinogen + 2 H2O (R00036, EC 4.2.1.24). Catalysed by porphobilinogen synthase: hemB (NYR17_06385).
Porphobilinogen <=> Hydroxymethylbilane. 4 Porphobilinogen + H2O <=> Hydroxymethylbilane + 4 Ammonia (R00084, EC 2.5.1.61). Catalysed by hydroxymethylbilane synthase: hemC (NYR17_00400).
Hydroxymethylbilane <=> Uroporphyrinogen III. Hydroxymethylbilane <=> Uroporphyrinogen III + H2O (R03165, EC 4.2.1.75). Catalysed by uroporphyrinogen-III synthase: NYR17_00405, NYR17_00505.
3-Phospho-D-glycerate <=> 3-Phosphonooxypyruvate. 3-Phospho-D-glycerate + NAD+ <=> 3-Phosphonooxypyruvate + NADH + H+ (R01513, EC 1.1.1.95). Catalysed by D-3-phosphoglycerate dehydrogenase / 2-oxoglutarate reductase: NYR17_06685, NYR17_08895.
D-Ribose 5-phosphate <=> 5-Phospho-alpha-D-ribose 1-diphosphate. ATP + D-Ribose 5-phosphate <=> AMP + 5-Phospho-alpha-D-ribose 1-diphosphate (R01049, EC 2.7.6.1). Catalysed by ribose-phosphate pyrophosphokinase: NYR17_00055.
L-Serine <=> O-Acetyl-L-serine. L-Serine + Acetyl-CoA <=> O-Acetyl-L-serine + CoA (R00586, EC 2.3.1.30). Catalysed by serine O-acetyltransferase: NYR17_09520.
L-Serine <=> 5,10-Methylenetetrahydromethanopterin. L-Serine + 5,6,7,8-Tetrahydromethanopterin <=> 5,10-Methylenetetrahydromethanopterin + Glycine + H2O (R09099, EC 2.1.2.1). Catalysed by glycine hydroxymethyltransferase: NYR17_08460.
2-Phospho-D-glycerate <=> 3-Phospho-D-glycerate (R01518, EC 5.4.2.12). Catalysed by 2,3-bisphosphoglycerate-independent phosphoglycerate mutase: gpmI (NYR17_07445).
alpha-D-Glucose 6-phosphate <=> beta-D-Fructose 6-phosphate (R02740, EC 5.3.1.9). Catalysed by glucose-6-phosphate isomerase: pgi.
Homogentisate <=> 4-Maleylacetoacetate. Homogentisate + Oxygen <=> 4-Maleylacetoacetate (R02519, EC 1.13.11.5). Catalysed by homogentisate 1,2-dioxygenase: NYR17_07850.
L-Aspartate 4-semialdehyde <=> (2S,4S)-4-Hydroxy-2,3,4,5-tetrahydrodipicolinate. L-Aspartate 4-semialdehyde + Pyruvate <=> (2S,4S)-4-Hydroxy-2,3,4,5-tetrahydrodipicolinate + H2O (R10147, EC 4.3.3.7). Catalysed by 4-hydroxy-tetrahydrodipicolinate synthase: dapA (NYR17_04660).
3-Hydroxypimeloyl-CoA <=> 3-Oxopimeloyl-CoA. 3-Hydroxypimeloyl-CoA + NAD+ <=> 3-Oxopimeloyl-CoA + NADH + H+ (R05305, EC 1.1.1.35). Catalysed by 3-hydroxyacyl-CoA dehydrogenase: NYR17_05440.
3-Oxopimeloyl-CoA <=> Glutaryl-CoA. 3-Oxopimeloyl-CoA + CoA <=> Glutaryl-CoA + Acetyl-CoA (R05586, EC 2.3.1.16). Catalysed by acetyl-CoA acyltransferase: NYR17_05435.
5-Hydroxyisourate <=> 5-Hydroxy-2-oxo-4-ureido-2,5-dihydro-1H-imidazole-5-carboxylate. 5-Hydroxyisourate + H2O <=> 5-Hydroxy-2-oxo-4-ureido-2,5-dihydro-1H-imidazole-5-carboxylate (R06601, EC 3.5.2.17). Catalysed by 5-hydroxyisourate hydrolase: uraH (NYR17_04695).
Urea <=> HCO3- + Ammonia. Urea + 2 H2O <=> HCO3- + 2 Ammonia (R13420, EC 3.5.1.5). Catalysed by urease subunit gamma: ureA (NYR17_09250).
Ammonia <=> L-Glutamine. ATP + L-Glutamate + Ammonia <=> ADP + Orthophosphate + L-Glutamine (R00253, EC 6.3.1.2). Catalysed by glutamine synthetase: NYR17_00135.
3'-Phosphoadenylyl sulfate <=> Adenylyl sulfate. 3'-Phosphoadenylyl sulfate + H2O <=> Adenylyl sulfate + Orthophosphate (R00508, EC 3.1.3.7). Catalysed by bifunctional oligoribonuclease and PAP phosphatase NrnA: NYR17_02425.
Thiosulfate <=> Sulfite. Thiosulfate + Cyanide ion <=> Sulfite + Thiocyanate (R01931, EC 2.8.1.1). Catalysed by thiosulfate/3-mercaptopyruvate sulfurtransferase: NYR17_08790; thiosulfate sulfurtransferase: NYR17_00200, NYR17_05755.
UDP-glucose <=> UDP-glucuronate. UDP-glucose + H2O + 2 NAD+ <=> UDP-glucuronate + 2 NADH + 2 H+ (R00286, EC 1.1.1.22). Catalysed by UDPglucose 6-dehydrogenase: NYR17_09640.
D-Fructose 1-phosphate <=> Glycerone phosphate. D-Fructose 1-phosphate <=> Glycerone phosphate + D-Glyceraldehyde (R02568, EC 4.1.2.13). Catalysed by fructose-bisphosphate aldolase, class II: fbaA.
beta-D-Glucose <=> beta-D-Glucose 6-phosphate. ATP + beta-D-Glucose <=> ADP + beta-D-Glucose 6-phosphate (R01600, EC 2.7.1.2). Catalysed by glucokinase: NYR17_03600; glucokinase: NYR17_01090.
alpha-D-Glucose <=> alpha-D-Glucose 6-phosphate. ATP + alpha-D-Glucose <=> ADP + alpha-D-Glucose 6-phosphate (R01786, EC 2.7.1.2). Catalysed by glucokinase: NYR17_03600; glucokinase: NYR17_01090.
D-Glucose 1-phosphate <=> alpha-D-Glucose 6-phosphate (R00959, EC 5.4.2.2). Catalysed by phosphoglucomutase: NYR17_06520.
Pyridoxamine <=> Pyridoxal. Pyridoxamine + H2O + Oxygen <=> Pyridoxal + Ammonia + Hydrogen peroxide (R01710, EC 1.4.3.5). Catalysed by pyridoxamine 5'-phosphate oxidase: pdxH (NYR17_05760).
Pyridoxine <=> Pyridoxal. Pyridoxine + Oxygen <=> Pyridoxal + Hydrogen peroxide (R01711, EC 1.4.3.5). Catalysed by pyridoxamine 5'-phosphate oxidase: pdxH.
LL-2,6-Diaminoheptanedioate <=> meso-2,6-Diaminoheptanedioate (R02735, EC 5.1.1.7). Catalysed by diaminopimelate epimerase: dapF (NYR17_07755).
meso-2,6-Diaminoheptanedioate <=> L-Lysine. meso-2,6-Diaminoheptanedioate <=> L-Lysine + CO2 (R00451, EC 4.1.1.20). Catalysed by diaminopimelate decarboxylase: lysA (NYR17_01315).
D-Allose 6-phosphate <=> D-Allulose 6-phosphate (R09030, EC 5.3.1.6). Catalysed by ribose 5-phosphate isomerase B: rpiB.
3-Hydroxy-3-(4-methylpent-3-en-1-yl)glutaryl-CoA <=> 7-Methyl-3-oxo-6-octenoyl-CoA. 3-Hydroxy-3-(4-methylpent-3-en-1-yl)glutaryl-CoA <=> 7-Methyl-3-oxo-6-octenoyl-CoA + Acetate (R08090, EC 4.1.3.4). Catalysed by hydroxymethylglutaryl-CoA lyase: NYR17_00485.
7-Methyl-3-oxo-6-octenoyl-CoA <=> 5-Methylhex-4-enoyl-CoA + Acetyl-CoA. 7-Methyl-3-oxo-6-octenoyl-CoA + CoA <=> 5-Methylhex-4-enoyl-CoA + Acetyl-CoA (R08091, EC 2.3.1.16). Catalysed by acetyl-CoA acyltransferase: NYR17_05435.
5-Methyl-3-oxo-4-hexenoyl-CoA <=> 3-Methylcrotonyl-CoA. 5-Methyl-3-oxo-4-hexenoyl-CoA + CoA <=> 3-Methylcrotonyl-CoA + Acetyl-CoA (R08095, EC 2.3.1.16). Catalysed by acetyl-CoA acyltransferase: NYR17_05435.
O-Phospho-L-serine <=> 3-Phosphonooxypyruvate. O-Phospho-L-serine + 2-Oxoglutarate <=> 3-Phosphonooxypyruvate + L-Glutamate (R04173, EC 2.6.1.52). Catalysed by phosphoserine aminotransferase: serC (NYR17_06680).
2,3,4,5-Tetrahydrodipicolinate <=> (2S,4S)-4-Hydroxy-2,3,4,5-tetrahydrodipicolinate. 2,3,4,5-Tetrahydrodipicolinate + NAD+ + H2O <=> (2S,4S)-4-Hydroxy-2,3,4,5-tetrahydrodipicolinate + NADH + H+ (R04198, EC 1.17.1.8). Catalysed by 4-hydroxy-tetrahydrodipicolinate reductase: dapB (NYR17_03375).
2,3,4,5-Tetrahydrodipicolinate <=> (2S,4S)-4-Hydroxy-2,3,4,5-tetrahydrodipicolinate. 2,3,4,5-Tetrahydrodipicolinate + NADP+ + H2O <=> (2S,4S)-4-Hydroxy-2,3,4,5-tetrahydrodipicolinate + NADPH + H+ (R04199, EC 1.17.1.8). Catalysed by 4-hydroxy-tetrahydrodipicolinate reductase: dapB.
2,3,4,5-Tetrahydrodipicolinate <=> N-Succinyl-2-L-amino-6-oxoheptanedioate. Succinyl-CoA + 2,3,4,5-Tetrahydrodipicolinate + H2O <=> CoA + N-Succinyl-2-L-amino-6-oxoheptanedioate (R04365, EC 2.3.1.117). Catalysed by 2,3,4,5-tetrahydropyridine-2,6-dicarboxylate N-succinyltransferase: NYR17_07180.
N-Succinyl-LL-2,6-diaminoheptanedioate <=> N-Succinyl-2-L-amino-6-oxoheptanedioate. N-Succinyl-LL-2,6-diaminoheptanedioate + 2-Oxoglutarate <=> N-Succinyl-2-L-amino-6-oxoheptanedioate + L-Glutamate (R04475, EC 2.6.1.17). Catalysed by acetylornithine/N-succinyldiaminopimelate aminotransferase: NYR17_08925.
Benzoylacetyl-CoA <=> Benzoyl-CoA. Benzoylacetyl-CoA + CoA <=> Benzoyl-CoA + Acetyl-CoA (R05506, EC 2.3.1.16). Catalysed by acetyl-CoA acyltransferase: NYR17_05435.
(R)-Lactate <=> Methylglyoxal. (R)-Lactate <=> Methylglyoxal + H2O (R09796, EC 4.2.1.130). Catalysed by D-lactate dehydratase / protein deglycase: hchA (NYR17_01280).
3,24-Dioxocholest-4-en-26-oyl-CoA <=> 3-Oxochol-4-en-24-oyl-CoA. 3,24-Dioxocholest-4-en-26-oyl-CoA + CoA <=> 3-Oxochol-4-en-24-oyl-CoA + Propanoyl-CoA (R13467, EC 2.3.1.16). Catalysed by acetyl-CoA acyltransferase: NYR17_05435.
3,22-Dioxochol-4-en-24-oyl-CoA <=> 3-Oxopregnene-20-carboxyl-CoA. 3,22-Dioxochol-4-en-24-oyl-CoA + CoA <=> 3-Oxopregnene-20-carboxyl-CoA + Acetyl-CoA (R13471, EC 2.3.1.16). Catalysed by acetyl-CoA acyltransferase: NYR17_05435.
3-[(3aS,4S,5R,7aS)-5-Hydroxy-7a-methyl-1-oxooctahydro-1H-inden-4-yl]-3-oxopropanoyl-CoA <=> (3aS,4S,5R,7aS)-5-Hydroxy-7a-methyl-1-oxooctahydro-1H-indene-4-carboxyl-CoA + Acetyl-CoA. 3-[(3aS,4S,5R,7aS)-5-Hydroxy-7a-methyl-1-oxooctahydro-1H-inden-4-yl]-3-oxopropanoyl-CoA + CoA <=> (3aS,4S,5R,7aS)-5-Hydroxy-7a-methyl-1-oxooctahydro-1H-indene-4-carboxyl-CoA + Acetyl-CoA (R13479, EC 2.3.1.16). Catalysed by acetyl-CoA acyltransferase: NYR17_05435.
9-Carboxy-6-methyl-3,7-dioxononanoyl-CoA <=> 7-Carboxy-4-methyl-5-oxoheptanoyl-CoA. 9-Carboxy-6-methyl-3,7-dioxononanoyl-CoA + CoA <=> 7-Carboxy-4-methyl-5-oxoheptanoyl-CoA + Acetyl-CoA (R13483, EC 2.3.1.16). Catalysed by acetyl-CoA acyltransferase: NYR17_05435.

[Modules complete in this genome]
Pentose phosphate pathway, non-oxidative phase, fructose-6P => ribose-5P (M00007)
